Pathway: One carbon pool by folate - Wolbachia endosymbiont of Drosophila yakuba
KEGG pathway wey00670
Organism: Wolbachia endosymbiont of Drosophila yakuba (Prokaryotes > Bacteria > Alphaproteobacteria > Wolbachia)
Genes are placed on KEGG's reference pathway by orthology. The organism may not use every step.
Class: Metabolism > Metabolism of cofactors and vitamins

## C1-unit interconversion, prokaryotes (module M00140, partly present)
1) Tetrahydrofolate <=> 5,10-Methylenetetrahydrofolate. 5,10-Methylenetetrahydrofolate + Glycine + H2O <=> Tetrahydrofolate + L-Serine (R00945, EC 2.1.2.1). Catalysed by glycine hydroxymethyltransferase: glyA (wYak_07340).
2) 5,10-Methylenetetrahydrofolate <=> 5,10-Methenyltetrahydrofolate. 5,10-Methylenetetrahydrofolate + NADP+ <=> 5,10-Methenyltetrahydrofolate + NADPH (R01220, EC 1.5.1.5). Catalysed by methylenetetrahydrofolate dehydrogenase (NADP+) / methenyltetrahydrofolate cyclohydrolase: folD (wYak_10110).
3) 5,10-Methenyltetrahydrofolate <=> 10-Formyltetrahydrofolate. 5,10-Methenyltetrahydrofolate + H2O <=> 10-Formyltetrahydrofolate + H+ (R01655, EC 3.5.4.9). Catalysed by methylenetetrahydrofolate dehydrogenase (NADP+) / methenyltetrahydrofolate cyclohydrolase: folD.
4) 10-Formyltetrahydrofolate <=> Tetrahydrofolate. Reaction R00943. No gene is listed for this step.

## Further reactions
  L-Methionine => S-Adenosyl-L-methionine. Orthophosphate + Diphosphate + S-Adenosyl-L-methionine <=> ATP + L-Methionine + H2O (R00177, EC 2.5.1.6). Catalysed by S-adenosylmethionine synthetase: metK (wYak_03360).
  Dihydrofolate <=> Tetrahydrofolate. Tetrahydrofolate + NAD+ <=> Dihydrofolate + NADH + H+ (R00936, EC 1.5.1.3). Catalysed by dihydrofolate reductase: folA (wYak_06050).
  Dihydrofolate <=> Tetrahydrofolate. Tetrahydrofolate + NADP+ <=> Dihydrofolate + NADPH + H+ (R00939, EC 1.5.1.3). Catalysed by dihydrofolate reductase: folA.
  5,10-Methylenetetrahydrofolate <=> Tetrahydrofolate. 5,10-Methylenetetrahydrofolate + dUMP + NADPH + H+ <=> Tetrahydrofolate + dTMP + NADP+ (R06613, EC 2.1.1.148). Catalysed by thymidylate synthase (FAD): thyX (wYak_08560).
  5,10-Methenyltetrahydrofolate => Tetrahydrofolate. 5'-Phosphoribosylglycinamide + 5,10-Methenyltetrahydrofolate + H2O <=> 5'-Phosphoribosyl-N-formylglycinamide + Tetrahydrofolate (R04326, EC 2.1.2.2). Catalysed by phosphoribosylglycinamide formyltransferase 1: wYak_05030.
  10-Formyltetrahydrofolate <=> Tetrahydrofolate. 10-Formyltetrahydrofolate + 5'-Phosphoribosylglycinamide <=> Tetrahydrofolate + 5'-Phosphoribosyl-N-formylglycinamide (R04325, EC 2.1.2.2). Catalysed by phosphoribosylglycinamide formyltransferase 1: wYak_05030.
  10-Formyltetrahydrofolate <=> Tetrahydrofolate. 10-Formyltetrahydrofolate + 1-(5'-Phosphoribosyl)-5-amino-4-imidazolecarboxamide <=> Tetrahydrofolate + 1-(5'-Phosphoribosyl)-5-formamido-4-imidazolecarboxamide (R04560, EC 2.1.2.3). Catalysed by phosphoribosylaminoimidazolecarboxamide formyltransferase / IMP cyclohydrolase: purH (wYak_05910).
  Folate => Tetrahydrofolate. Tetrahydrofolate + 2 NAD+ <=> Folate + 2 NADH + 2 H+ (R00937, EC 1.5.1.3). Catalysed by dihydrofolate reductase: folA.
  Folate => Tetrahydrofolate. Tetrahydrofolate + 2 NADP+ <=> Folate + 2 NADPH + 2 H+ (R00940, EC 1.5.1.3). Catalysed by dihydrofolate reductase: folA.
  Folate <=> Dihydrofolate. Dihydrofolate + NAD+ <=> Folate + NADH + H+ (R02235, EC 1.5.1.3). Catalysed by dihydrofolate reductase: folA.
  Folate <=> Dihydrofolate. Dihydrofolate + NADP+ <=> Folate + NADPH + H+ (R02236, EC 1.5.1.3). Catalysed by dihydrofolate reductase: folA.

## Other genes on the map
  lpdA1 (wYak_02080): Dihydrolipoyl dehydrogenase [K00382; EC 1.8.1.4]
  lpdA2 (wYak_04920): Dihydrolipoyl dehydrogenase [K00382; EC 1.8.1.4]
